A KEGG organism pathway
Organism: Buchnera aphidicola Ak (Acyrthosiphon kondoi) (Prokaryotes > Bacteria > Enterobacteria > Buchnera)
Projected from a reference pathway through KEGG orthologs, so not all of it need apply to this organism.

## Reaction sequence 1
1. L-Aspartate => 4-Phospho-L-aspartate. ATP + L-Aspartate <=> ADP + 4-Phospho-L-aspartate (R00480, EC 2.7.2.4). Catalysed by bifunctional aspartokinase / homoserine dehydrogenase 1: thrA (BAKON_195).
2. 4-Phospho-L-aspartate => L-Aspartate 4-semialdehyde. L-Aspartate 4-semialdehyde + Orthophosphate + NADP+ <=> 4-Phospho-L-aspartate + NADPH + H+ (R02291, EC 1.2.1.11). Catalysed by aspartate-semialdehyde dehydrogenase: asd (BAKON_451).
3. L-Aspartate 4-semialdehyde <=> L-Homoserine. L-Homoserine + NAD+ <=> L-Aspartate 4-semialdehyde + NADH + H+ (R01773, EC 1.1.1.3). Catalysed by bifunctional aspartokinase / homoserine dehydrogenase 1: thrA. Alternatively: L-Homoserine + NADP+ <=> L-Aspartate 4-semialdehyde + NADPH + H+ (R01775, EC 1.1.1.3). Catalysed by bifunctional aspartokinase / homoserine dehydrogenase 1: thrA.
4. L-Homoserine => O-Phospho-L-homoserine. ATP + L-Homoserine <=> ADP + O-Phospho-L-homoserine (R01771, EC 2.7.1.39). Catalysed by homoserine kinase: thrB (BAKON_194).
5. O-Phospho-L-homoserine => L-Threonine. O-Phospho-L-homoserine + H2O <=> L-Threonine + Orthophosphate (R01466, EC 4.2.3.1). Catalysed by threonine synthase: thrC (BAKON_193).

## Further reactions
Glycine <=> L-Serine. 5,10-Methylenetetrahydrofolate + Glycine + H2O <=> Tetrahydrofolate + L-Serine (R00945, EC 2.1.2.1). Catalysed by glycine hydroxymethyltransferase: glyA (BAKON_291).
3-Phosphonooxypyruvate <=> O-Phospho-L-serine. O-Phospho-L-serine + 2-Oxoglutarate <=> 3-Phosphonooxypyruvate + L-Glutamate (R04173, EC 2.6.1.52). Catalysed by phosphoserine aminotransferase: serC (BAKON_314).
Dihydrolipoylprotein => Lipoylprotein. Dihydrolipoylprotein + NAD+ <=> Lipoylprotein + NADH + H+ (R03815, EC 1.8.1.4). Catalysed by dihydrolipoyl dehydrogenase: lpdA (BAKON_208).
L-Serine => L-Tryptophan. L-Serine + Indoleglycerol phosphate <=> L-Tryptophan + D-Glyceraldehyde 3-phosphate + H2O (R02722, EC 4.2.1.20). Catalysed by tryptophan synthase alpha chain: trpA (BAKON_279); tryptophan synthase beta chain: trpB (BAKON_280).
2-Phospho-D-glycerate <=> 3-Phospho-D-glycerate (R01518, EC 5.4.2.11). Catalysed by 2,3-bisphosphoglycerate-dependent phosphoglycerate mutase: gpmA (BAKON_306).

This pathway is Glycine, serine and threonine metabolism - Buchnera aphidicola Ak (Acyrthosiphon kondoi).
KEGG pathway bak00260
Class: Metabolism > Amino acid metabolism

Serine is derived from 3-phospho-D-glycerate, an intermediate of glycolysis, and glycine is derived from serine. Threonine is an essential amino acid, which animals cannot synthesize. In bacteria and plants, threonine is derived from aspartate.

## Modules complete in this genome
Threonine biosynthesis, aspartate => homoserine => threonine (M00018)
